GCA_010669225.1 (dienerlab/2026_strain_course): peptidoglycan maturation (meso-diaminopimelate containing)
Organism: an organism or community that the file does not name
5 reactions and 3 genes.

1. murein D,D-carboxypeptidase (murein5p5p) (periplasm), EC 3.4.16.4
   H2O + two linked disacharide pentapeptide murein units (uncrosslinked, middle of chain) ⇌ D-Alanine + two linked disacharide pentapeptide and tetrapeptide murein units (uncrosslinked, middle of chain)  (cytosol)
   Genes: CP048627_1_1692 or CP048627_1_1850 or CP048627_1_2384

2. murein D,D-carboxypeptidase (murein5px4p) (periplasm), EC 3.4.16.4
   D-Alanine + two disacharide linked murein units, tetrapeptide corsslinked tetrapeptide (A2pm->D-ala) (middle of chain) → H2O + two disacharide linked murein units, pentapeptide crosslinked tetrapeptide (A2pm->D-ala) (middle of chain)  (cytosol)
   Genes: CP048627_1_1692 or CP048627_1_1850 or CP048627_1_2384

3. murein D,D-carboxypeptidase (murein5px4px4p) (periplasm), EC 3.4.16.4
   D-Alanine + three disacharide linked murein units (tetrapeptide crosslinked tetrapeptide (A2pm->D-ala) & tetrapeptide corsslinked tetrapeptide (A2pm->D-ala)) (middle of chain) → H2O + three disacharide linked murein units (pentapeptide crosslinked tetrapeptide (A2pm->D-ala) tetrapeptide corsslinked tetrapeptide (A2pm->D-ala)) (middle of chain)  (cytosol)
   Genes: CP048627_1_1692 or CP048627_1_1850 or CP048627_1_2384

4. murein D,D-carboxypeptidase (murein5p4p) (periplasm), EC 3.4.16.4
   H2O + two linked disacharide pentapeptide and tetrapeptide murein units (uncrosslinked, middle of chain) ⇌ D-Alanine + two linked disacharide tetrapeptide murein units (uncrosslinked, middle of chain)  (cytosol)
   Genes: CP048627_1_1692 or CP048627_1_1850 or CP048627_1_2384

5. murein D,D-carboxypeptidase (murein5p3p) (periplasm), EC 3.4.16.4
   H2O + two linked disacharide pentapeptide and tripeptide murein units (uncrosslinked, middle of chain) ⇌ D-Alanine + two linked disacharide tetrapeptide and tripeptide murein units (uncrosslinked, middle of chain)  (cytosol)
   Genes: CP048627_1_1692 or CP048627_1_1850 or CP048627_1_2384

Genes: CP048627_1_1692, CP048627_1_1850, CP048627_1_2384